Ubiquinone and other terpenoid-quinone biosynthesis in Veillonella atypica ACS 049 V Sch6
Subsystem of AGORA2 Veillonella atypica ACS 049 V Sch6, a genome-scale metabolic model of Veillonella atypica ACS 049 V Sch6, version 2.01. It holds 19 reactions and 11 genes.

reaction | equation | compartment | EC | gene rule | PMID
AMMQLT8: S-adenosylmethione:2-demthylmenaquinole methyltransferase (menaquinone 8) | 2-Demethylmenaquinol 8 + S-Adenosyl-L-methionine -> S-Adenosyl-L-homocysteine + H+ + Menaquinol 8 | cytosol | 2.1.1.163 | 866776.4.peg.944 | -
AMMQT8r: S-adenosylmethione:2-demthylmenaquinone methyltransferase (menaquinone 8) | 2-Demethylmenaquinone 8 + S-Adenosyl-L-methionine <-> S-Adenosyl-L-homocysteine + H+ + Menaquinone 8 | cytosol | - | 866776.4.944.peg | -
HBZOPT: Hydroxybenzoate octaprenyltransferase | 4-hydroxybenzoate + all-trans-Octaprenyl diphosphate -> 3-Octaprenyl-4-hydroxybenzoate + Diphosphate | cytosol | 2.5.1.39 | - | -
OPHBDC: Octaprenyl-hydroxybenzoate decarboxylase | 3-Octaprenyl-4-hydroxybenzoate + H+ -> 2-Octaprenylphenol + CO2 | cytosol | 4.1.1.- | - | -
OPHHX3: 2-Octaprenylphenol hydroxylase (anaerobic) | 2-Octaprenylphenol + 2 ATP + 3 H2O + NAD+ -> 2-Octaprenyl-6-hydroxyphenol + 2 ADP + 3 H+ + NADH + 2 phosphate | cytosol | - | - | -
OHPHM: 2-octaprenyl-6-hydroxyphenol methylase | 2-Octaprenyl-6-hydroxyphenol + S-Adenosyl-L-methionine -> 2-Octaprenyl-6-methoxyphenol + S-Adenosyl-L-homocysteine + H+ | cytosol | 2.1.1.222, 2.1.1.64 | - | -
OMPHHX3: 2-octaprenyl-6-methoxyphenol hydroxylase (anaerobic) | 2-Octaprenyl-6-methoxyphenol + 2 ATP + 3 H2O + NAD+ -> 2-Octaprenyl-6-methoxy-1,4-benzoquinol + 2 ADP + 3 H+ + NADH + 2 phosphate | cytosol | 1.14.13.- | - | -
OMBZLM: 2-Octaprenyl-6-methoxy-benzoquinol methylase | 2-Octaprenyl-6-methoxy-1,4-benzoquinol + S-Adenosyl-L-methionine -> 2-Octaprenyl-3-methyl-6-methoxy- 1,4-benzoquinol + S-Adenosyl-L-homocysteine + H+ | cytosol | 2.1.1.201 | 866776.4.peg.944 | -
OMMBLHX3: 2-Octaprenyl-3-methyl-6-methoxy-1,4-benzoquinol hydroxylase (anaerobic) | 2-Octaprenyl-3-methyl-6-methoxy- 1,4-benzoquinol + 2 ATP + 3 H2O + NAD+ -> 2-Octaprenyl-3-methyl-5-hydroxy-6-methoxy-1,4-benzoquinol + 2 ADP + 3 H+ + NADH + 2 phosphate | cytosol | 1.14.13.- | - | -
DMQMT: 3-Dimethylubiquinonol 3-methyltransferase | 2-Octaprenyl-3-methyl-5-hydroxy-6-methoxy-1,4-benzoquinol + S-Adenosyl-L-methionine -> S-Adenosyl-L-homocysteine + H+ + Ubiquinol-8 | cytosol | 2.1.1.64 | - | -
ICHORS: isochorismate synthase | chorismate <-> Isochorismate | cytosol | 5.4.99.6 | 866776.4.1195.peg | -
SEPHCHS: 2-succinyl-5-enolpyruvyl-6-hydroxy-3-cyclohexene-1-carboxylic-acid synthase | 2-Oxoglutarate + H+ + Isochorismate -> 2-Succinyl-5-enolpyruvyl-6-hydroxy-3-cyclohexene-1-carboxylate + CO2 | cytosol | 2.2.1.9 | 866776.4.1196.peg | -
SHCHCS3: 2-succinyl-6-hydroxy-2,4-cyclohexadiene-1-carboxylate synthase | 2-Succinyl-5-enolpyruvyl-6-hydroxy-3-cyclohexene-1-carboxylate -> 2-Succinyl-6-hydroxy-2,4-cyclohexadiene-1-carboxylate + Pyruvate | cytosol | 4.2.99.20 | 866776.4.1197.peg | -
SUCBZS: O-succinylbenzoate-CoA synthase | 2-Succinyl-6-hydroxy-2,4-cyclohexadiene-1-carboxylate -> H2O + o-Succinylbenzoate | cytosol | 4.2.1.- | 866776.4.1200.peg | -
SUCBZL: o-succinylbenzoate-CoA ligase | ATP + CoA + o-Succinylbenzoate -> AMP + Diphosphate + O-Succinylbenzoyl-CoA | cytosol | 6.2.1.26 | 866776.4.1199.peg | -
DHNAS: 1,4-dihydroxy-2-naphthoyl-CoA synthase | H+ + O-Succinylbenzoyl-CoA -> 1,4-Dihydroxy-2-naphthoyl-CoA + H2O | cytosol | - | 866776.4.peg.1198 | -
NCOAH: 1,4-dihydroxy-2-naphthoyl-CoA hydrolase | 1,4-Dihydroxy-2-naphthoyl-CoA + H2O -> CoA + 1,4-Dihydroxy-2-naphthoate + H+ | cytosol | - | 866776.4.1201.peg | -
DHNAOT: 1,4-dihydroxy-2-naphthoate octaprenyltransferase | 1,4-Dihydroxy-2-naphthoate + all-trans-Octaprenyl diphosphate -> 2-Demethylmenaquinone 8 + CO2 + H+ + Diphosphate | cytosol | - | 866776.4.205.peg | -
NPHS: naphthoate synthase | O-Succinylbenzoyl-CoA -> CoA + 1,4-Dihydroxy-2-naphthoate | cytosol | 4.1.3.36 | 866776.4.1198.peg | -